Selenocompound metabolism in Streptococcus agalactiae CNCTC 10/84
Subsystem of 1427374.3 (emmamglass/PATHGENN), a genome-scale metabolic model of Streptococcus agalactiae CNCTC 10/84. It holds 6 reactions and 17 genes.
The model file names no subsystems; reactions are grouped by the subsystem or pathway that their identifiers have in BiGG, VMH, KEGG or MetaCyc, so a group may be only a fragment of its pathway.
Identifiers like gur:Gura_3828 are KEGG genes, often of other species, which seem to stand in for this genome's matching genes.

1. ATP:selenate adenylyltransferase (rxn23129_c), EC 2.7.7.4
   Selenate + ATP <=> PPi + Adenylylselenate  (cytosol)
   Genes: gur:Gura_3828 or fer:FNB15_04195 or mym:A176_004709 or cfm:BJL90_12025 or xau:Xaut_1400

2. Hydrogen selenide:NADP+ oxidoreductase (rxn32752_c), EC 1.8.1.-, 1.8.1.9
   Selenite + 3 NADPH + 4 H+ <=> 3 H2O + 3 NADP + Selenide  (cytosol)
   Genes: mcl:MCCL_1130 or bprc:D521_1445 or mhad:B586_16720 or sag:SAG0294 or taci:TDSAC_0959 or mkn:MKAN_27165

3. Selenide,Water Dikinase (rxn27531_c), EC 2.7.9.3
   Selenide + H2O + ATP <=> Selenophosphate + Phosphate + AMP + H+  (cytosol)
   Genes: lep:Lepto7376_0714

4. methaneselenol:NADP+ oxidoreductase (rxn16213_c), EC 1.8.1.9
   Methylselenic acid + 2 NADPH + 3 H+ <=> Methaneselenol + 2 H2O + 2 NADP  (cytosol)
   Genes: mcl:MCCL_1130 or bprc:D521_1445 or mhad:B586_16720 or sag:SAG0294 or taci:TDSAC_0959 or mkn:MKAN_27165

5. Selenocystathionine L-homocysteine-lyase (deaminating) (rxn03379_c), EC 4.4.1.8
   Selenocystathionine + H2O <=> NH3 + Pyruvate + Selenohomocysteine  (cytosol)
   Genes: fpe:Ferpe_0257 or sagn:W903_1583

6. 5-methyltetrahydropteroyltri-L-glutamate:L-selenohomocysteine Se-methyltransferase (rxn16206_c), EC 2.1.1.13, 2.1.1.14
   Selenohomocysteine + 5-Methyltetrahydropteroyltri-L-glutamate <=> Selenomethionine + Tetrahydropteroyltri-L-glutamate  (cytosol)
   Genes: sagn:W903_1955 or daa:AKL17_2636 or sagr:SAIL_20510